iFap484 (SophiaSantos/DesignOptimizationMicrobialCommunities): Glycine and Serine Metabolism
Organism: an organism or community that the file does not name
4 reactions.
The model file names no subsystems; reactions are grouped by the subsystem or pathway that their identifiers have in BiGG, VMH, KEGG or MetaCyc, so a group may be only a fragment of its pathway.

1. Phosphoglycerate dehydrogenase (PGCD), EC 1.1.1.95
   3-Phospho-D-glycerate + NAD+_C21H27N7O14P2 -> H+ + 3-Phosphohydroxypyruvate + NADH  (cytosol)

2. Phosphoserine transaminase (PSERT), EC 2.6.1.52
   L-Glutamate_C5H9NO4 + 3-Phosphohydroxypyruvate -> O-Phospho-L-Serine + 2-Oxoglutarate  (cytosol)

3. Phosphoserine phosphatase (L-serine) (PSP_L), EC 3.1.3.3
   H2O_H2O + O-Phospho-L-Serine -> L-Serine_C3H7NO3 + Phosphate_H3O4P  (cytosol)

4. L-serine deaminase (SERD_L), EC 4.3.1.15, 4.3.1.17, 4.3.1.19
   L-Serine_C3H7NO3 -> Pyruvate + Ammonium_H3N  (cytosol) Closed in the default model.